Path2Models BMID000000141641: Zeatin biosynthesis
Organism: Acholeplasma laidlawii (strain PG-8A)
1 reaction and 1 gene.
The model assigns no subsystems; reactions are grouped by the KEGG pathway of their KEGG reaction, so a group may be only a fragment of its pathway. Arrows are two-way because the pipeline did not curate directions.

1. delta2-isopentenyl-diphosphate:tRNA isopentenyltransferase, EC 2.5.1.75, 2.5.1.8
   Dimethylallyl diphosphate + polynucleotide <=> diphosphate(3-) + tRNA containing 6-isopentenyladenosine  (intracellular)
   Genes: miaA [ACL_0881]